One subsystem of AGORA2 Escherichia coli KTE207, a genome-scale metabolic model of Escherichia coli KTE207, version 2.01: 13 reactions and 11 genes.

reaction | equation | compartment | EC | gene rule | PMID
ATP:Pantothenate 4-Phosphotransferase | ATP + pantetheine ⇌ ADP + H+ + Pantetheine 4-phosphate | cytosol | 2.7.1.33 | 1181753.3.126_7.peg | -
Phosphopantetheine Adenylyltransferase (Ec 2.7.7.3) | ATP + H+ + Pantetheine 4-phosphate → Dephospho-CoA + Diphosphate | cytosol | - | 1181753.3.4619_15.peg | -
Dephospho Coenzyme A Kinase | ATP + Dephospho-CoA → ADP + CoA + H+ | cytosol | 2.7.1.24 | 1181753.3.812_12.peg | -
2 dehydropantoate formaldehyde lyase 3 methyl 2 oxobutanoate forming | 2-Dehydropantoate ⇌ 3-methyl-2-oxobutanoate + formaldehyde | cytosol | - | A15O_RS22310 | -
3-methyl-2-oxobutanoate hydroxymethyltransferase | 3-methyl-2-oxobutanoate + H2O + 5,10-Methylenetetrahydrofolate → 2-Dehydropantoate + 5,6,7,8-Tetrahydrofolate | cytosol | 2.1.2.11 | 1181753.3.846.peg | -
2-dehydropantoate 2-reductase | 2-Dehydropantoate + H+ + NADPH → NADP+ + (R)-Pantoate | cytosol | 1.1.1.169 | 1181753.3.1182.peg | -
pantothenate synthase | beta-alanine + ATP + (R)-Pantoate → AMP + H+ + (R)-Pantothenate + Diphosphate | cytosol | 6.3.2.1 | 1181753.3.845.peg | -
Pantothenate Kinase | ATP + (R)-Pantothenate → D-4-Phosphopantothenate + ADP + H+ | cytosol | 2.7.1.33 | 1181753.3.126_7.peg | -
Phosphopantothenate-Cysteine Ligase | D-4-Phosphopantothenate + ATP + L-cysteine → N-((R)-4-Phosphopantothenoyl)-L-cysteine + AMP + H+ + Diphosphate | cytosol | 6.3.2.-, 6.3.2.5 | A15O_RS01155 | -
Phosphopantothenoylcysteine Decarboxylase | N-((R)-4-Phosphopantothenoyl)-L-cysteine + H+ → CO2 + Pantetheine 4-phosphate | cytosol | 4.1.1.36 | 1181753.3.4624.peg | -
(R)-4-Phosphopantothenate:L-Cysteine Ligase Ec:6.3.2.5 | D-4-Phosphopantothenate + CTP + L-cysteine → N-((R)-4-Phosphopantothenoyl)-L-cysteine + CMP + H+ + Diphosphate | cytosol | 6.3.2.5 | 1181753.3.4624.peg | -
acyl-carrier protein synthase | apoprotein + CoA → acyl carrier protein + H+ + adenosine 3,5-bismonophosphate(4-) | cytosol | 2.7.8.7 | A15O_RS06990 | -
[acyl-carrier-protein] phosphodiesterase | acyl carrier protein + H2O → apoprotein + H+ + Pantetheine 4-phosphate | cytosol | 3.1.4.14 | A15O_RS17605 | -

Genes: A15O_RS22310, A15O_RS06990, A15O_RS17605, 1181753.3.812_12.peg, 1181753.3.1182.peg, 1181753.3.846.peg, 1181753.3.845.peg, 1181753.3.126_7.peg, 1181753.3.4624.peg, A15O_RS01155, 1181753.3.4619_15.peg

Subsystem: CoA synthesis